# Cardiolipin Biosynthesis CL(18:0/22:5(7Z,10Z,13Z,16Z,19Z)/20:4(5Z,8Z,11Z,14Z)/18:2(9Z,12Z)) (SMP0213584)

Organism: Homo sapiens
Category: Metabolite Pathway / Metabolic

## Summary
Cardiolipin (CL) is an important component of the inner mitochondrial membrane where it constitutes about 20% of the total lipid composition. It is essential for the optimal function of numerous enzymes that are involved in mitochondrial energy metabolism (Wikipedia). Cardiolipin biosynthesis occurs mainly in the mitochondria, but there also exists an alternative synthesis route for CDP-diacylglycerol that takes place in the endoplasmic reticulum. This second route may supplement this pathway. All membrane-localized enzymes are coloured dark green in the image. First, dihydroxyacetone phosphate (or glycerone phosphate) from glycolysis is used by the cytosolic enzyme glycerol-3-phosphate dehydrogenase [NAD(+)] to synthesize sn-glycerol 3-phosphate. Second, the mitochondrial outer membrane enzyme glycerol-3-phosphate acyltransferase esterifies an acyl-group to the sn-1 position of sn-glycerol 3-phosphate to form 1-acyl-sn-glycerol 3-phosphate (lysophosphatidic acid or LPA). Third, the enzyme 1-acyl-sn-glycerol-3-phosphate acyltransferase converts LPA into phosphatidic acid (PA or 1,2-diacyl-sn-glycerol 3-phosphate) by esterifying an acyl-group to the sn-2 position of the glycerol backbone. PA is then transferred to the inner mitochondrial membrane to continue cardiolipin synthesis. Fourth, magnesium-dependent phosphatidate cytidylyltransferase catalyzes the conversion of PA into CDP-diacylglycerol. Fifth, CDP-diacylglycerol--glycerol-3-phosphate 3-phosphatidyltransferase synthesizes phosphatidylglycerophosphate (PGP). Sixth, phosphatidylglycerophosphatase and protein-tyrosine phosphatase dephosphorylates PGP to form phosphatidylglycerol (PG). Last, cardiolipin synthase catalyzes the synthesis of cardiolipin by transferring a phosphatidyl group from a second CDP-diacylglycerol to PG. It requires a divalent metal cation cofactor.

## Proteins
Glycerol-3-phosphate dehydrogenase [NAD(+)], cytoplasmic (GPD1, P21695); 1-Acyl-sn-glycerol-3-phosphate acyltransferase epsilon (AGPAT5, Q9NUQ2); Phosphatidate cytidylyltransferase 2 (CDS2, O95674); CDP-diacylglycerol--glycerol-3-phosphate 3-phosphatidyltransferase, mitochondrial (PGS1, Q32NB8); Phosphatidylglycerophosphatase and protein-tyrosine phosphatase 1 (PTPMT1, Q8WUK0); Cardiolipin synthase (CRLS1, Q9UJA2); Glycerol-3-phosphate acyltransferase

## Genes in the diagram
GPAM

## Metabolites
CDP-DG(18:0/22:5(7Z,10Z,13Z,16Z,19Z)); CDP-DG(20:4(5Z,8Z,11Z,14Z)/18:2(9Z,12Z)); Clupanodonoyl-CoA; Coenzyme A; Cytidine monophosphate; Cytidine triphosphate; Dihydroxyacetone phosphate; Glycerol 3-phosphate; Heptadecanoyl-CoA; Hydrogen Ion; LysoPA(18:0/0:0); NAD; NADH; PA(18:0/22:5(7Z,10Z,13Z,16Z,19Z)); PG(16:0/16:0); PGP(18:0/22:5(7Z,10Z,13Z,16Z,19Z)); Phosphate; Pyrophosphate; Water

## Reactions among these elements
1. Dihydroxyacetone phosphate + NADH => Glycerol 3-phosphate + NAD; enzyme: Glycerol-3-phosphate dehydrogenase [NAD(+)], cytoplasmic (GPD1)
2. LysoPA(18:0/0:0) + Clupanodonoyl-CoA => PA(18:0/22:5(7Z,10Z,13Z,16Z,19Z)) + Coenzyme A; enzyme: 1-Acyl-sn-glycerol-3-phosphate acyltransferase epsilon (AGPAT5)
3. Cytidine triphosphate + PA(18:0/22:5(7Z,10Z,13Z,16Z,19Z)) => Pyrophosphate + CDP-DG(18:0/22:5(7Z,10Z,13Z,16Z,19Z)); enzyme: Phosphatidate cytidylyltransferase 2 (CDS2)
4. CDP-DG(18:0/22:5(7Z,10Z,13Z,16Z,19Z)) + Glycerol 3-phosphate => PGP(18:0/22:5(7Z,10Z,13Z,16Z,19Z)) + Cytidine monophosphate; enzyme: CDP-diacylglycerol--glycerol-3-phosphate 3-phosphatidyltransferase, mitochondrial (PGS1)

## References
PMID 16678169, PMID 21173190, PMID 22409430, PMID 16460752, PMID 24549054, PMID 7772607, PMID 14702039, PMID 17974005